One subsystem of AGORA2 Salmonella enterica subsp enterica serovar Agona str 20 H 06, a genome-scale metabolic model of Salmonella enterica subsp enterica serovar Agona str 20 H 06, version 2.01: 35 reactions and 39 genes.

reaction | equation | compartment | EC | gene rule | PMID
acyl-CoA dehydrogenase (Isobutiryl-CoA) | 2 isobutyryl-CoA(4-) + O2 -> 2 2-Methylprop-2-enoyl-CoA + 2 H2O | cytosol | 1.3.8.1 | SA20_RS23345 | -
(2S)-alpha-Leucine 2,3-aminomutase | L-leucine <-> (3R)-beta-Leucine | cytosol | - | SA20_RS16050 | -
dihydroxy-acid dehydratase (2,3-dihydroxy-3-methylbutanoate) | (R)-2,3-Dihydroxy-3-methylbutanoate -> 3-methyl-2-oxobutanoate + H2O | cytosol | 4.2.1.9 | 1265614.3.4067.peg | -
3-methyl-2-oxobutanoate synthase | 3-Carboxy-3-hydroxy-4-methylpentanoate + CoA + H+ <-> 3-methyl-2-oxobutanoate + Acetyl-CoA + H2O | cytosol | 2.3.3.13, 4.1.3.12 | 1265614.3.854.peg | -
Valine Transaminase | 2-Oxoglutarate + L-valine <-> 3-methyl-2-oxobutanoate + L-glutamate | cytosol | 2.6.1.42, 2.6.1.6 | 1265614.3.4068_18.peg | -
Valine-pyruvate aminotransferase, reversible | Pyruvate + L-valine <-> 3-methyl-2-oxobutanoate + L-alanine | cytosol | 2.6.1.66 | 1265614.3.1527.peg | -
Isoleucine Transaminase | 2-Oxoglutarate + L-isoleucine <-> 3-methyl-2-oxopentanoate + L-glutamate | cytosol | 2.6.1.42 | 1265614.3.4068_18.peg | -
2-oxoisovalerate dehydrogenase (acylating; 3-methyl-2-oxopentanoate) | 3-methyl-2-oxopentanoate + CoA + NAD+ -> 2-methylbutanoyl-CoA(4-) + CO2 + NADH | cytosol | 1.2.1.25 | - | -
(S)-2-methylbutanoyl-CoA:oxygen 2,3-oxidoreductase | 2 2-methylbutanoyl-CoA(4-) + O2 -> 2 2-methylcrotonoyl-CoA(4-) + 2 H2O | cytosol | 1.3.8.1 | SA20_RS23345 | -
Leucine Transaminase | 2-Oxoglutarate + L-leucine <-> 4-methyl-2-oxopentanoate + L-glutamate | cytosol | 2.6.1.42, 2.6.1.6, 2.6.1.67 | 1265614.3.4068_18.peg | -
2-oxoisovalerate dehydrogenase (acylating; 4-methyl-2-oxopentaoate) | 4-methyl-2-oxopentanoate + CoA + NAD+ <-> CO2 + Isovaleryl-CoA + NADH | cytosol | 1.2.1.25 | - | -
3 hydroxyisobutyrate dehydrogenase | 3-hydroxy-2-methylpropanoate + NAD+ -> 2-methyl-3-oxopropanoate + H+ + NADH | cytosol | 1.1.1.31 | SA20_RS25165 or SA20_RS08710 | -
methylmalonate-semialdehyde dehydrogenase | 2-methyl-3-oxopropanoate + CoA + NAD+ -> CO2 + NADH + Propanoyl-CoA | cytosol | 1.2.1.27 | SA20_RS13600 | -
(2R,3S)-3-methylmalate:NAD+ oxidoreductase | D-erythro-3-Methylmalate + NAD+ -> 2-Oxobutanoate + CO2 + NADH | cytosol | - | 1265614.3.853.peg | -
(S)-2-Aceto-2-hydroxybutanoate pyruvate-lyase (carboxylating) | 2-Oxobutanoate + Hydroxy ethyl Thiamin diphosphate <-> (S)-2-Aceto-2-hydroxybutanoate + Thiamine diphosphate | cytosol | 2.2.1.6 | 1265614.3.3618_6.peg or 1265614.3.3619_7.peg or 1265614.3.4069_7.peg or 1265614.3.4070_6.peg or 1265614.3.856_6.peg or 1265614.3.857_7.peg | -
(S)-2-Aceto-2-hydroxybutanoate isomerase | (S)-2-Aceto-2-hydroxybutanoate <-> (R)-3-Hydroxy-3-methyl-2-oxopentanoate | cytosol | 1.1.1.86, 5.4.99.3 | (SA20_RS25495 or WP_000024941.1) or (WP_000024941.1 or SA20_RS25495) | -
(R)-2,3-Dihydroxy-3-methylpentanoate:NADP+ oxidoreductase | (R)-2,3-Dihydroxy-3-methylpentanoate + NADP+ <-> (R)-3-Hydroxy-3-methyl-2-oxopentanoate + H+ + NADPH | cytosol | 1.1.1.86 | (WP_000024941.1 or SA20_RS25495) or (SA20_RS25495 or WP_000024941.1) | -
ketol-acid reductoisomerase (2-Acetolactate) | (S)-2-Aceto-2-hydroxybutanoate + H+ + NADPH <-> (R)-2,3-Dihydroxy-3-methylpentanoate + NADP+ | cytosol | 1.1.1.86 | 1265614.3.4062.peg | -
Dihydroxy-acid dehydratase (2,3-dihydroxy-3-methylpentanoate) | (R)-2,3-Dihydroxy-3-methylpentanoate -> 3-methyl-2-oxopentanoate + H2O | cytosol | 4.2.1.9 | 1265614.3.4067.peg | -
pyruvatethiamin diphosphate acetaldehydetransferase | H+ + Pyruvate + Thiamine diphosphate -> CO2 + Hydroxy ethyl Thiamin diphosphate | cytosol | 2.2.1.6 | SA20_RS08625 or ((SA20_RS25535 or SA20_RS23535 or SA20_RS11250) and (WP_001563086.1 or SA20_RS23540 or SA20_RS25530 or SA20_RS11255)) or SA20_RS11440 or WP_000168438.1 or SA20_RS08625 | -
2-Acetolactate pyruvate-lyase (carboxylating) | (S)-2-Acetolactate + Thiamine diphosphate <-> Hydroxy ethyl Thiamin diphosphate + Pyruvate | cytosol | 2.2.1.6 | 1265614.3.3618_6.peg or 1265614.3.3619_7.peg or 1265614.3.4069_7.peg or 1265614.3.4070_6.peg or 1265614.3.856_6.peg or 1265614.3.857_7.peg | -
acetolactate synthase | H+ + 2 Pyruvate -> (S)-2-Acetolactate + CO2 | cytosol | 2.2.1.6 | WP_000168438.1 | -
(S)-2-Acetolactate isomerase | (S)-2-Acetolactate <-> 2-Oxo-3-hydroxyisovalerate | cytosol | 5.4.99.3, 1.1.1.86 | 1265614.3.4062.peg | -
ketol-acid reductoisomerase (2,3-dihydroxy-3-methylbutanoate) | (R)-2,3-Dihydroxy-3-methylbutanoate + NADP+ <-> 2-Oxo-3-hydroxyisovalerate + H+ + NADPH | cytosol | 1.1.1.86 | 1265614.3.4062.peg | -
ketol-acid reductoisomerase (2,3-dihydroxy-3-methylbutanoate) | (R)-2,3-Dihydroxy-3-methylbutanoate + NADP+ <-> (S)-2-Acetolactate + H+ + NADPH | cytosol | 1.1.1.86 | 1265614.3.4062.peg | -
Lipoamide synthase | S-Acetyldihydrolipoamide + Thiamine diphosphate -> Hydroxy ethyl Thiamin diphosphate + lipoamide | cytosol | 1.2.4.1 | SA20_RS11440 | -
3-isopropylmalate dehydrogenase (EC 1.1.1.85) | 3-Carboxy-2-hydroxy-4-methylpentanoate + NAD+ <-> 3-Carboxy-4-methyl-2-oxopentanoate + H+ + NADH | cytosol | 1.1.1.85 | 1265614.3.853.peg | -
2-Oxo-4-methyl-3-carboxypentanoate decarboxylation | 3-Carboxy-4-methyl-2-oxopentanoate + H+ -> 4-methyl-2-oxopentanoate + CO2 | cytosol | 1.1.1.85 | - | -
3-isopropylmalate dehydratase | 3-Carboxy-2-hydroxy-4-methylpentanoate <-> 2-Isopropylmaleate + H2O | cytosol | 4.2.1.33 | 1265614.3.3012_16.peg or 1265614.3.3013_15.peg or 1265614.3.851_16.peg or 1265614.3.852_15.peg | -
2-isopropylmalate hydratase | 2-Isopropylmaleate + H2O <-> 3-Carboxy-3-hydroxy-4-methylpentanoate | cytosol | 4.2.1.33 | 1265614.3.3012_16.peg or 1265614.3.3013_15.peg or 1265614.3.851_16.peg or 1265614.3.852_15.peg | -
2-Methylacetyl-CoA thiolase | 2-methylacetoacetyl-CoA(4-) + CoA -> Acetyl-CoA + Propanoyl-CoA | cytosol | 2.3.1.16 | SA20_RS08705 or WP_000438781.1 or WP_001248128.1 or SA20_RS25170 | -
(2R,3S)-2-methylmalyl-CoA hydro-lyase (2-methylfumaryl-CoA-forming) | L-erythro-3-Methylmalyl-CoA <-> H2O + H+ + Mesaconyl-CoA | cytosol | - | SA20_RS08710 or SA20_RS25165 | -
methylmalonate-semialdehyde dehydrogenase (propanol) | CoA + NAD+ + Propanal -> H+ + NADH + Propanoyl-CoA | cytosol | 1.2.1.27 | SA20_RS21995 | -
methylmalonate-semialdehyde dehydrogenase (malonic semialdehyde) | CoA + 3-oxopropanoate + NAD+ -> Acetyl-CoA + CO2 + NADH | cytosol | 1.2.1.27 | SA20_RS13600 | -
L-Valine carboxy-lyase | H+ + L-valine <-> CO2 + Isobutylamine | cytosol | - | WP_000992186.1 | -

Subsystem: Valine, leucine, and isoleucine metabolism